Lactobacillus salivarius strain JCM 1230 (Tjmoutinho/Lactobacillus): Nicotinate and nicotinamide metabolism
Organism: Ligilactobacillus salivarius
8 reactions and 7 genes.
The model file names no subsystems; reactions are grouped by the subsystem or pathway that their identifiers have in BiGG, VMH, KEGG or MetaCyc, so a group may be only a fragment of its pathway.

reaction | equation | compartment | EC | gene rule | PMID
rxn00938_c: Nicotinamide amidohydrolase | H2O + Nicotinamide => NH3 + Niacin | cytosol | 3.5.1.19, 3.5.1.4 | 1624__SBML_DOT1SBML_DOT__peg_._1050 | -
rxn01265_c: Nicotinate D-ribonucleotide:diphosphate phosphoribosyltransferase | PPi + Nicotinate ribonucleotide <=> PRPP + Niacin | cytosol | 2.4.2.11 | 1624__SBML_DOT1SBML_DOT__peg_._760 | -
rxn02402_c: Nicotinate-nucleotide:pyrophosphate phosphoribosyltransferase (carboxylating) | H+ + PRPP + Quinolinate => CO2 + PPi + Nicotinate ribonucleotide | cytosol | 2.4.2.19 | 1624__SBML_DOT1SBML_DOT__peg_._850 | -
rxn02155_c: ATP:nicotinamide-nucleotide adenylyltransferase | ATP + Nicotinate ribonucleotide <=> PPi + Deamido-NAD | cytosol | 2.7.7.1, 2.7.7.18 | 1624__SBML_DOT1SBML_DOT__peg_._115 or 1624__SBML_DOT1SBML_DOT__peg_._115 | -
rxn00138_c: deamido-NAD+:ammonia ligase (AMP-forming) | ATP + NH3 + Deamido-NAD => NAD + PPi + AMP + 2 H+ | cytosol | 6.3.1.5, 6.3.5.1 | 1624__SBML_DOT1SBML_DOT__peg_._759 | -
rxn01671_c: ATP:N-ribosylnicotinamide 5'-phosphotransferase | ATP + N-Ribosylnicotinamide <=> ADP + H+ + Nicotinamide ribonucleotide | cytosol | 2.7.1.22 | 1624__SBML_DOT1SBML_DOT__peg_._186 | -
rxn00105_c: ATP:nicotinamide-nucleotide adenylyltransferase | ATP + Nicotinamide ribonucleotide <=> NAD + PPi | cytosol | 2.7.7.1, 2.7.7.18 | 1624__SBML_DOT1SBML_DOT__peg_._115 | -
rxn00077_c: ATP:NAD+ 2'-phosphotransferase | ATP + NAD <=> NADP + ADP + H+ | cytosol | 2.7.1.23 | 1624__SBML_DOT1SBML_DOT__peg_._845 | -